De Novo Triacylglycerol Biosynthesis TG(i-21:0/i-16:0/19:0) (SMP0041354, PW042258)

Organism: Homo sapiens
Category: Metabolic

Summary:
A triglyceride (TG, triacylglycerol, TAG, or triacylglyceride) is an ester derived from glycerol and three fatty acids. Triglycerides are the main constituents of body fat in humans and other animals, as well as vegetable fat. They are also present in the blood to enable the bidirectional transference of adipose fat and blood glucose from the liver, and are a major component of human skin oils. (Wikipedia) De novo biosynthesis of triglycerides is also known as the phosphatidic acid pathway, and it is mainly associated with the liver and adipose tissue. All membrane-localized enzymes are coloured dark green in the image. First, dihydroxyacetone phosphate (or glycerone phosphate) from glycolysis is used by the cytosolic enzyme glycerol-3-phosphate dehydrogenase [NAD(+)] to synthesize sn-glycerol 3-phosphate. Second, the mitochondrial outer membrane enzyme glycerol-3-phosphate acyltransferase esterifies an acyl-group to the sn-1 position of sn-glycerol 3-phosphate to form 1-acyl-sn-glycerol 3-phosphate (lysophosphatidic acid or LPA). The next three steps are localized to the endoplasmic reticulum membrane. The enzyme 1-acyl-sn-glycerol-3-phosphate acyltransferase converts LPA into phosphatidic acid (1,2-diacyl-sn-glycerol 3-phosphate) by esterifying an acyl-group to the sn-2 position of the glycerol backbone. Next, magnesium-dependent phosphatidate phosphatase catalyzes the conversion of phosphatidic acid into diacylglycerol. Last, the enzyme diacylglycerol O-acyltransferase synthesizes triacylglycerol from diacylglycerol and a fatty acyl-CoA.

Reactions:
1. NADH + Dihydroxyacetone phosphate + Hydrogen Ion => NAD + Glycerol 3-phosphate; enzyme: Glycerol-3-phosphate dehydrogenase [NAD(+)], cytoplasmic (GPD1)
2. Isoheneicosanoyl-CoA + Glycerol 3-phosphate => Coenzyme A + LPA(i-21:0/0:0); enzyme: Glycerol-3-phosphate acyltransferase 1, mitochondrial (GPAM)
3. Isohexadecanoyl-CoA + LPA(i-21:0/0:0) => Coenzyme A + PA(i-21:0/i-16:0); enzyme: 1-acyl-sn-glycerol-3-phosphate acyltransferase alpha (AGPAT1)
4. PA(i-21:0/i-16:0) + Water => DG(i-21:0/i-16:0/0:0) + Phosphate; enzyme: Phosphatidate phosphatase LPIN1 (LPIN1)
5. DG(i-21:0/i-16:0/0:0) + Nonadecanoyl-CoA => TG(i-21:0/i-16:0/19:0) + Coenzyme A; enzyme: Diacylglycerol O-acyltransferase 1 (DGAT1)

Linked pathways:
Glycolysis via Dihydroxyacetone phosphate

Proteins:
Glycerol-3-phosphate acyltransferase 1, mitochondrial (GPAM, Q9HCL2); Glycerol-3-phosphate dehydrogenase [NAD(+)], cytoplasmic (GPD1, P21695); 1-acyl-sn-glycerol-3-phosphate acyltransferase alpha (AGPAT1, Q99943); Diacylglycerol O-acyltransferase 1 (DGAT1, O75907); Phosphatidate phosphatase LPIN1 (LPIN1, Q14693)

Metabolites:
Coenzyme A; DG(i-21:0/i-16:0/0:0); Dihydroxyacetone phosphate; Glycerol 3-phosphate; Hydrogen Ion; Isoheneicosanoyl-CoA; Isohexadecanoyl-CoA; LPA(i-21:0/0:0); NAD; NADH; Nonadecanoyl-CoA; PA(i-21:0/i-16:0); Phosphate; TG(i-21:0/i-16:0/19:0); Water

References:
PMID 18238778, PMID 21873652, PMID 16214399, PMID 8944226, PMID 24549054, PMID 7772607, PMID 14702039, PMID 17974005